AAA027J17_SEED_model (celawson87/reverseEcology), a genome-scale metabolic model of an organism or community that the file does not name: subsystems with one or two reactions
The model file names no subsystems; reactions are grouped by the subsystem or pathway that their identifiers have in BiGG, VMH, KEGG or MetaCyc, so a group may be only a fragment of its pathway.

Lysine degradation
- H+ + Crotonyl-CoA + NADH -> NAD + Butyryl-CoA in the cytosol_0. Butanoyl-CoA:(acceptor) 2,3-oxidoreductase (EC 1.3.99.2), encoded by AAA027J17_CDS_418.
- 2-Oxo-6-aminocaproate -> delta1-Piperideine-2-carboxylate + H+ + H2O in the cytosol_0. 6-Amino-2-oxohexanoate cyclation, encoded by unknown gene.

Phenylalanine metabolism
- H+ + L-Phenylalanine -> Phenethylamine + CO2 in the cytosol_0. L-Phenylalanine carboxy-lyase (EC 4.1.1.53), encoded by AAA027J17_CDS_951.
- NAD + (3S)-3-Hydroxyadipyl-CoA <-> H+ + NADH + 3-Oxoadipyl-CoA in the cytosol_0. (S)-3-hydroxyacyl-CoA:NAD+ oxidoreductase (EC 1.1.1.35), encoded by unknown gene and AAA027J17_CDS_942.

Histidine metabolism
- Imidazole acetaldehyde + H2O + NAD -> 2 H+ + NADH + 4-Imidazoleacetate in the cytosol_0. Imidazole acetaldehyde:NAD+ oxidoreductase (EC 1.2.1.3), encoded by AAA027J17_CDS_8 or AAA027J17_CDS_552 or AAA027J17_CDS_973 or AAA027J17_CDS_9.

Streptomycin biosynthesis
- dTDPglucose -> dTDP-4-oxo-6-deoxy-D-glucose + H2O in the cytosol_0. dTDPglucose 4,6-hydro-lyase (EC 4.2.1.46), encoded by AAA027J17_CDS_593.

D-Alanine metabolism
- L-Alanine <-> D-Alanine in the cytosol_0. L-Alanine racemase (EC 5.1.1.1), encoded by AAA027J17_CDS_640.

Glycerophospholipid metabolism
- NADP + Glycerol-3-phosphate <-> H+ + Glycerone-phosphate + NADPH in the cytosol_0. sn-Glycerol-3-phosphate:NADP+ 2-oxidoreductase (EC 1.1.1.261), encoded by AAA027J17_CDS_841.
- Glycerol-3-phosphate + NAD <-> H+ + NADH + Glycerone-phosphate in the cytosol_0. sn-Glycerol-3-phosphate:NAD+ 2-oxidoreductase (EC 1.1.1.8), encoded by AAA027J17_CDS_841.

ophiobolin F biosynthesis
- Isopentenyldiphosphate + Geranylgeranyl diphosphate -> pendp + PPi in the cytosol_0. GGTT (EC 2.5.1.81), encoded by AAA027J17_CDS_739.

Glutathione metabolism
- H2O + Cys-Gly <-> L-Cysteine + Glycine in the cytosol_0. membrane alanyl aminopeptidase (EC 3.4.13.3), encoded by AAA027J17_CDS_903 or AAA027J17_CDS_652 or (AAA027J17_CDS_223 or AAA027J17_CDS_24).

Porphyrin and chlorophyll metabolism
- 5-Aminolevulinate <-> L-Glutamate1-semialdehyde in the cytosol_0. (S)-4-Amino-5-oxopentanoate 4,5-aminomutase (EC 5.4.3.8), encoded by AAA027J17_CDS_66.
- H+ + ATP + tRNA-Glu + L-Glutamate -> AMP + L-Glutamyl-tRNA-Glu + PPi in the cytosol_0. L-Glutamate:tRNA(Glu) ligase (AMP-forming) (EC 6.1.1.24), encoded by AAA027J17_CDS_835.

Pentose and glucuronate interconversions
- 2,5-Dioxopentanoate + NADP + H2O -> 2 H+ + 2-Oxoglutarate + NADPH in the cytosol_0. 2,5-dioxopentanoate:NADP+ 5-oxidoreductase (EC 1.2.1.26), encoded by AAA027J17_CDS_543.
- H2O + UDP-glucose + 2 NAD <-> 3 H+ + 2 NADH + UDPglucuronate in the cytosol_0. UDPglucose:NAD+ oxidoreductase (EC 1.1.1.22), encoded by AAA027J17_CDS_16.

Tyrosine metabolism
- H+ + L-Tyrosine -> Tyramine + CO2 in the cytosol_0. L-Tyrosine carboxy-lyase (EC 4.1.1.28), encoded by AAA027J17_CDS_951.

ATP biosynthesis
- 4 H+ [extracellular_0] + Phosphate [cytosol_0] + ADP [cytosol_0] <-> ATP [cytosol_0] + 3 H+ [cytosol_0] + H2O [cytosol_0]. ATP synthase (four protons for one ATP) (EC 3.6.3.14), encoded by unknown genes and AAA027J17_CDS_530 and (AAA027J17_CDS_526 or AAA027J17_CDS_525) and AAA027J17_CDS_533 and AAA027J17_CDS_532 and AAA027J17_CDS_531 and unknown gene and AAA027J17_CDS_534.

sedoheptulose bisphosphate bypass
- Sedoheptulose7-phosphate + ATP <-> ADP + Sedoheptulose 1,7-bisphosphate in the cytosol_0. ATP:Sedoheptulose 7-phosphate 1-phosphotransferase (EC 2.7.1.11), encoded by AAA027J17_CDS_263.

Tryptophan metabolism
- L-Tryptophan + H+ -> Tryptamine + CO2 in the cytosol_0. L-Tryptophan decarboxy-lyase (EC 4.1.1.28), encoded by AAA027J17_CDS_951.
- L-Tryptophan + O2 -> N-Formylkynurenine in the cytosol_0. L-tryptophan:oxygen 2,3-oxidoreductase (decyclizing) (EC 1.13.11.11), encoded by AAA027J17_CDS_85.

beta-Alanine metabolism
- NAD + CoA + 3-Oxopropanoate <-> CO2 + NADH + Acetyl-CoA in the cytosol_0. 3-Oxopropanoate:NAD+ oxidoreductase (decarboxylating, (EC 1.2.1.18), encoded by AAA027J17_CDS_67.

aerobic respiration I (cytochrome c)
- H+ + Ubiquinone-8 + NADH -> Ubiquinol-8 + NAD in the cytosol_0. NADH dehydrogenase (ubiquinone-8 ) (EC 1.6.5.3), encoded by AAA027J17_CDS_771.
- Succinate + Ubiquinone-8 <-> Ubiquinol-8 + Fumarate in the cytosol_0. succinate dehydrogenase (irreversible) (EC 1.3.99.1), encoded by AAA027J17_CDS_963 and unknown gene.

Carbon fixation in photosynthetic organisms
- Sedoheptulose 1,7-bisphosphate <-> D-Erythrose4-phosphate + Glycerone-phosphate in the cytosol_0. Sedoheptulose 1,7-bisphosphate D-glyceraldehyde-3-phosphate-lyase (EC 4.1.2.13), encoded by AAA027J17_CDS_119.

Ubiquinone and other terpenoid-quinone biosynthesis
- SHCHC -> Succinylbenzoate + H2O in the cytosol_0. O-succinylbenzoate-CoA synthase (EC 4.2.1.-), encoded by AAA027J17_CDS_497.

Nitrogen metabolism
- H+ + H2CO3 <-> H2O + CO2 in the cytosol_0. Carbonic acid hydro-lyase (EC 4.2.1.1), encoded by AAA027J17_CDS_595.
- 2 H+ + Carbamate <-> NH3 + CO2 in the cytosol_0. carbamate hydro-lyase (EC 4.2.1.104), encoded by unknown gene.

Starch and sucrose metabolism
- Maltose + H2O -> 2 D-Glucose in the cytosol_0. alpha-D-Glucoside glucohydrolase (EC 3.2.1.20), encoded by AAA027J17_CDS_909.

Biotin metabolism
- S-Adenosyl-L-methionine + 8-Amino-7-oxononanoate <-> S-Adenosyl-4-methylthio-2-oxobutanoate + 7-8-Diaminononanoate in the cytosol_0. S-Adenosyl-L-methionine:8-amino-7-oxononanoate aminotransferase (EC 2.6.1.62), encoded by AAA027J17_CDS_68.

Glycerolipid metabolism
- H2O + NAD + D-Glyceraldehyde -> 2 H+ + NADH + Glycerate in the cytosol_0. D-Glyceraldehyde:NAD+ oxidoreductase (EC 1.2.1.3), encoded by AAA027J17_CDS_8 or AAA027J17_CDS_552 or AAA027J17_CDS_973 or AAA027J17_CDS_9.

enterobacterial common antigen biosynthesis
- UDP-N-acetylglucosamine + Undecaprenylphosphate <-> UMP + Undecaprenyl diphospho N-acetyl-glucosamine in the cytosol_0. UDP-N-acetylglucosamine:undecaprenylphosphate N-acetylglucosamine -1-phosphate transferase (EC 2.7.8.33), encoded by AAA027J17_CDS_524 or AAA027J17_CDS_458.

Carbon fixation pathways in prokaryotes
- FADH2 + Fumarate -> Succinate + FAD in the cytosol_0. Succinate:(acceptor) oxidoreductase (EC 1.3.99.1), encoded by AAA027J17_CDS_963 and unknown genes.

aminopropanol phosphate biosynthesis II
- L-2-Amino-acetoacetate + H+ -> Aminoacetone + CO2 in the cytosol_0. L-2-amino-3-oxobutanoate decarboxylation (spontaneous), encoded by unknown gene.

Tropane, piperidine and pyridine alkaloid biosynthesis
- 2-Aminoadipate 6-semialdehyde -> delta1-Piperideine-6-L-carboxylate + H+ + H2O in the cytosol_0. 2-Aminoadipate 6-semialdehyde (EC 1.4.1.18), encoded by unknown gene.